One subsystem of AGORA2 Escherichia coli O26 H11 str 11368, a genome-scale metabolic model of Escherichia coli O26 H11 str 11368, version 2.01: 1148 reactions (part 3 of 6).

reaction | equation | compartment | EC | gene rule | PMID
cytosine transport in via proton symport, periplasmatic | cytosine [periplasm] + H+ [periplasm] => cytosine [cytosol] + H+ [cytosol] | several | - | - | -
crotonobetaine diffusion extracellular to periplasm | crotonobetaine [extracellular space] <=> crotonobetaine [periplasm] | several | - | - | -
Crotonobetaine transport, periplasmatic | crotonobetaine [cytosol] => crotonobetaine [periplasm] | several | - | - | -
Cu2+ diffusion extracellular to periplasm | Cu2+ [extracellular space] <=> Cu2+ [periplasm] | several | - | - | -
Copper transport via ABC system, periplasmatic | ATP [cytosol] + Cu2+ [periplasm] + H2O [cytosol] => ADP [cytosol] + Cu2+ [cytosol] + H+ [cytosol] + phosphate [cytosol] | several | - | - | -
Copper export via ATPase, periplasmatic | ATP [cytosol] + Cu2+ [cytosol] + H2O [cytosol] => ADP [cytosol] + Cu2+ [periplasm] + H+ [cytosol] + phosphate [cytosol] | several | - | - | -
cerivastatin-M1-glucuronide diffusion extracellular to periplasm | cerivastatin-M1-glucuronide [extracellular space] <=> cerivastatin-M1-glucuronide [periplasm] | several | - | - | -
Glucuronate transport in via proton symport cerivastatin-M1-glucuronide, periplasmatic | cerivastatin-M1-glucuronide [periplasm] + H+ [periplasm] => cerivastatin-M1-glucuronide [cytosol] + H+ [cytosol] | several | - | - | -
cerivastatin-M23-glucuronide diffusion extracellular to periplasm | cerivastatin-M23-glucuronide [extracellular space] <=> cerivastatin-M23-glucuronide [periplasm] | several | - | - | -
Glucuronate transport in via proton symport cerivastatin-M23-glucuronide, periplasmatic | cerivastatin-M23-glucuronide [periplasm] + H+ [periplasm] => cerivastatin-M23-glucuronide [cytosol] + H+ [cytosol] | several | - | - | -
Cyanate diffusion extracellular to periplasm | Cyanate [extracellular space] <=> Cyanate [periplasm] | several | - | - | -
Cyanate transport via proton symport, periplasmatic | Cyanate [periplasm] + H+ [periplasm] => Cyanate [cytosol] + H+ [cytosol] | several | - | - | -
Cytidine diffusion extracellular to periplasm | Cytidine [extracellular space] <=> Cytidine [periplasm] | several | - | - | -
cytidine transport in via proton symport, periplasmatic | Cytidine [periplasm] + H+ [periplasm] => Cytidine [cytosol] + H+ [cytosol] | several | - | - | -
Cytidine Transport in via Sodium Symport, periplasmatic | Cytidine [periplasm] + Sodium [periplasm] => Cytidine [cytosol] + Sodium [cytosol] | several | - | - | -
Clonazepam diffusion extracellular to periplasm | Clonazepam [extracellular space] <=> Clonazepam [periplasm] | several | - | - | -
Deaminated Amiodarone Glucuronide (M14) diffusion extracellular to periplasm | Deaminated Amiodarone Glucuronide (M14) [extracellular space] <=> Deaminated Amiodarone Glucuronide (M14) [periplasm] | several | - | - | -
Glucuronate transport in via proton symport Deaminated Amiodarone Glucuronide (M14), periplasmatic | Deaminated Amiodarone Glucuronide (M14) [periplasm] + H+ [periplasm] => Deaminated Amiodarone Glucuronide (M14) [cytosol] + H+ [cytosol] | several | - | - | -
beta-glucuronidase reaction product export Deaminated Amiodarone (M5), periplasmatic | Deaminated Amiodarone (M5) [cytosol] => Deaminated Amiodarone (M5) [periplasm] | several | - | - | -
Deaminated Amiodarone (M5) diffusion extracellular to periplasm | Deaminated Amiodarone (M5) [extracellular space] <=> Deaminated Amiodarone (M5) [periplasm] | several | - | - | -
2-deoxyadenosine diffusion extracellular to periplasm | 2-deoxyadenosine [extracellular space] <=> 2-deoxyadenosine [periplasm] | several | - | - | -
deoxyadenosine transport in via proton symport reversible, periplasmatic | 2-deoxyadenosine [periplasm] + H+ [periplasm] <=> 2-deoxyadenosine [cytosol] + H+ [cytosol] | several | - | - | -
Diclofenac Acyl Glucuronide diffusion extracellular to periplasm | Diclofenac Acyl Glucuronide [extracellular space] <=> Diclofenac Acyl Glucuronide [periplasm] | several | - | - | -
Glucuronate transport in via proton symport Diclofenac Acyl Glucuronide, periplasmatic | Diclofenac Acyl Glucuronide [periplasm] + H+ [periplasm] => Diclofenac Acyl Glucuronide [cytosol] + H+ [cytosol] | several | - | - | -
beta-glucuronidase reaction product export Diclofenac, periplasmatic | Diclofenac [cytosol] => Diclofenac [periplasm] | several | - | - | -
Diclofenac diffusion extracellular to periplasm | Diclofenac [extracellular space] <=> Diclofenac [periplasm] | several | - | - | -
Deoxycytidine diffusion extracellular to periplasm | Deoxycytidine [extracellular space] <=> Deoxycytidine [periplasm] | several | - | - | -
deoxycytidine transport in via proton symport reversible, periplasmatic | Deoxycytidine [periplasm] + H+ [periplasm] <=> Deoxycytidine [cytosol] + H+ [cytosol] | several | - | - | -
Di-N-Desethylamiodarone Glucuronide Conjugate (DDEA_Glc)  diffusion extracellular to periplasm | Di-N-Desethylamiodarone Glucuronide Conjugate (DDEA_Glc) [extracellular space] <=> Di-N-Desethylamiodarone Glucuronide Conjugate (DDEA_Glc) [periplasm] | several | - | - | -
Glucuronate transport in via proton symport Di-N-Desethylamiodarone Glucuronide Conjugate (DDEA_Glc), periplasmatic | Di-N-Desethylamiodarone Glucuronide Conjugate (DDEA_Glc) [periplasm] + H+ [periplasm] => Di-N-Desethylamiodarone Glucuronide Conjugate (DDEA_Glc) [cytosol] + H+ [cytosol] | several | - | - | -
beta-glucuronidase reaction product export Di-N-Desethylamiodarone (DDEA), periplasmatic | Di-N-Desethylamiodarone (DDEA) [cytosol] => Di-N-Desethylamiodarone (DDEA) [periplasm] | several | - | - | -
Di-N-Desethylamiodarone (DDEA)  diffusion extracellular to periplasm | Di-N-Desethylamiodarone (DDEA) [extracellular space] <=> Di-N-Desethylamiodarone (DDEA) [periplasm] | several | - | - | -
Desmethylastemozole Glucuronide diffusion extracellular to periplasm | Desmethylastemozole Glucuronide [extracellular space] <=> Desmethylastemozole Glucuronide [periplasm] | several | - | - | -
Glucuronate transport in via proton symport Desmethylastemozole Glucuronide, periplasmatic | Desmethylastemozole Glucuronide [periplasm] + H+ [periplasm] => Desmethylastemozole Glucuronide [cytosol] + H+ [cytosol] | several | - | - | -
beta-glucuronidase reaction product export Desmethylastemizole, periplasmatic | Desmethylastemizole [cytosol] => Desmethylastemizole [periplasm] | several | - | - | -
Desmethylastemizole diffusion extracellular to periplasm | Desmethylastemizole [extracellular space] <=> Desmethylastemizole [periplasm] | several | - | - | -
Gemcitabine diffusion extracellular to periplasm | Gemcitabine [extracellular space] <=> Gemcitabine [periplasm] | several | - | - | -
Cytidine Deaminase (Gemcitabine), periplasmatic | Gemcitabine + H2O + H+ => 2,2-Difluorodeoxyuridine + Ammonium | periplasm | - | - | -
2,2-Difluorodeoxyuridine diffusion extracellular to periplasm | 2,2-Difluorodeoxyuridine [extracellular space] <=> 2,2-Difluorodeoxyuridine [periplasm] | several | - | - | -
Deoxyguanosine diffusion extracellular to periplasm | Deoxyguanosine [extracellular space] <=> Deoxyguanosine [periplasm] | several | - | - | -
deoxyguanosine transport in via proton symport, periplasmatic | Deoxyguanosine [periplasm] + H+ [periplasm] => Deoxyguanosine [cytosol] + H+ [cytosol] | several | - | - | -
5,6-Dihydro-5-fluorouracil diffusion extracellular to periplasm | 5,6-Dihydro-5-fluorouracil [extracellular space] <=> 5,6-Dihydro-5-fluorouracil [periplasm] | several | - | - | -
5,6-Dihydro 5-Fluoro Uracil Transport via Faciliated Diffusion, periplasmatic | 5,6-Dihydro-5-fluorouracil [periplasm] <=> 5,6-Dihydro-5-fluorouracil [cytosol] | several | - | - | -
2,3-dihydroxicinnamic acid diffusion extracellular to periplasm | 2,3-dihydroxicinnamic acid [extracellular space] <=> 2,3-dihydroxicinnamic acid [periplasm] | several | - | - | -
2,3-dihydroxicinnamic acid transport in via proton symport reversible, periplasmatic | 2,3-dihydroxicinnamic acid [periplasm] + H+ [periplasm] <=> 2,3-dihydroxicinnamic acid [cytosol] + H+ [cytosol] | several | - | - | -
3-(2,3-Dihydroxyphenyl)propanoate diffusion extracellular to periplasm | 3-(2,3-Dihydroxyphenyl)propanoate [extracellular space] <=> 3-(2,3-Dihydroxyphenyl)propanoate [periplasm] | several | - | - | -
3-(2,3-Dihydroxyphenyl)propanoate transport in via proton symport reversible, periplasmatic | 3-(2,3-Dihydroxyphenyl)propanoate [periplasm] + H+ [periplasm] <=> 3-(2,3-Dihydroxyphenyl)propanoate [cytosol] + H+ [cytosol] | several | - | - | -
Digoxin 16-Glucuronide diffusion extracellular to periplasm | Digoxin 16-Glucuronide [extracellular space] <=> Digoxin 16-Glucuronide [periplasm] | several | - | - | -
Glucuronate transport in via proton symport Digoxin 16-Glucuronide, periplasmatic | Digoxin 16-Glucuronide [periplasm] + H+ [periplasm] => Digoxin 16-Glucuronide [cytosol] + H+ [cytosol] | several | - | - | -
beta-glucuronidase reaction product export Digoxin, periplasmatic | Digoxin [cytosol] => Digoxin [periplasm] | several | - | - | -
Digoxin diffusion extracellular to periplasm | Digoxin [extracellular space] <=> Digoxin [periplasm] | several | - | - | -
Deoxyinosine diffusion extracellular to periplasm | Deoxyinosine [extracellular space] <=> Deoxyinosine [periplasm] | several | - | - | -
deoxyinosine transport in via proton symport, periplasmatic | Deoxyinosine [periplasm] + H+ [periplasm] => Deoxyinosine [cytosol] + H+ [cytosol] | several | - | - | -
Deleobuvir Glucuronide diffusion extracellular to periplasm | Deleobuvir Glucuronide [extracellular space] <=> Deleobuvir Glucuronide [periplasm] | several | - | - | -
Glucuronate transport in via proton symport Deleobuvir Glucuronide, periplasmatic | Deleobuvir Glucuronide [periplasm] + H+ [periplasm] => Deleobuvir Glucuronide [cytosol] + H+ [cytosol] | several | - | - | -
beta-glucuronidase reaction product export Deleobuvir, periplasmatic | Deleobuvir [cytosol] => Deleobuvir [periplasm] | several | - | - | -
Deleobuvir diffusion extracellular to periplasm | Deleobuvir [extracellular space] <=> Deleobuvir [periplasm] | several | - | - | -
Dimethylamine diffusion extracellular to periplasm | Dimethylamine [extracellular space] <=> Dimethylamine [periplasm] | several | - | - | -
Dimethylamine transport via proton symport, reversible, periplasmatic | Dimethylamine [periplasm] + H+ [periplasm] <=> Dimethylamine [cytosol] + H+ [cytosol] | several | - | - | -
Dimethyl sulfoxide diffusion extracellular to periplasm | Dimethyl sulfoxide [extracellular space] <=> Dimethyl sulfoxide [periplasm] | several | - | - | -
Dimethyl sulfide diffusion extracellular to periplasm | Dimethyl sulfide [extracellular space] <=> Dimethyl sulfide [periplasm] | several | - | - | -
beta-glucuronidase reaction product export 5-O-Desmethyl Donepezil, periplasmatic | 5-O-Desmethyl Donepezil [cytosol] => 5-O-Desmethyl Donepezil [periplasm] | several | - | - | -
5-O-Desmethyl Donepezil diffusion extracellular to periplasm | 5-O-Desmethyl Donepezil [extracellular space] <=> 5-O-Desmethyl Donepezil [periplasm] | several | - | - | -
beta-glucuronidase reaction product export 6-O-Desmethyldonepezil, periplasmatic | 6-O-Desmethyldonepezil [cytosol] => 6-O-Desmethyldonepezil [periplasm] | several | - | - | -
6-O-Desmethyldonepezil diffusion extracellular to periplasm | 6-O-Desmethyldonepezil [extracellular space] <=> 6-O-Desmethyldonepezil [periplasm] | several | - | - | -
Donepezil Metabolite M11 diffusion extracellular to periplasm | Donepezil Metabolite M11 [extracellular space] <=> Donepezil Metabolite M11 [periplasm] | several | - | - | -
Glucuronate transport in via proton symport Donepezil Metabolite M11, periplasmatic | Donepezil Metabolite M11 [periplasm] + H+ [periplasm] => Donepezil Metabolite M11 [cytosol] + H+ [cytosol] | several | - | - | -
Donepezil Metabolite M12 diffusion extracellular to periplasm | Donepezil Metabolite M12 [extracellular space] <=> Donepezil Metabolite M12 [periplasm] | several | - | - | -
Glucuronate transport in via proton symport Donepezil Metabolite M12, periplasmatic | Donepezil Metabolite M12 [periplasm] + H+ [periplasm] => Donepezil Metabolite M12 [cytosol] + H+ [cytosol] | several | - | - | -
Donepezil Metabolite M13 diffusion extracellular to periplasm | Donepezil Metabolite M13 [extracellular space] <=> Donepezil Metabolite M13 [periplasm] | several | - | - | -
Glucuronate transport in via proton symport Donepezil Metabolite M13, periplasmatic | Donepezil Metabolite M13 [periplasm] + H+ [periplasm] => Donepezil Metabolite M13 [cytosol] + H+ [cytosol] | several | - | - | -
Donepezil Metabolite M14 diffusion extracellular to periplasm | Donepezil Metabolite M14 [extracellular space] <=> Donepezil Metabolite M14 [periplasm] | several | - | - | -
Glucuronate transport in via proton symport Donepezil Metabolite M14, periplasmatic | Donepezil Metabolite M14 [periplasm] + H+ [periplasm] => Donepezil Metabolite M14 [cytosol] + H+ [cytosol] | several | - | - | -
beta-glucuronidase reaction product export Donepezil Metabolite M9, periplasmatic | Donepezil Metabolite M9 [cytosol] => Donepezil Metabolite M9 [periplasm] | several | - | - | -
Donepezil Metabolite M9 diffusion extracellular to periplasm | Donepezil Metabolite M9 [extracellular space] <=> Donepezil Metabolite M9 [periplasm] | several | - | - | -
Etravarine Dihydroxylated Glucuronide diffusion extracellular to periplasm | Etravarine Dihydroxylated Glucuronide [extracellular space] <=> Etravarine Dihydroxylated Glucuronide [periplasm] | several | - | - | -
Glucuronate transport in via proton symport Etravarine Dihydroxylated Glucuronide, periplasmatic | Etravarine Dihydroxylated Glucuronide [periplasm] + H+ [periplasm] => Etravarine Dihydroxylated Glucuronide [cytosol] + H+ [cytosol] | several | - | - | -
beta-glucuronidase reaction product export Etravarine Dihydroxylated (M4  M5  M6), periplasmatic | Etravarine Dihydroxylated (M4, M5, M6) [cytosol] => Etravarine Dihydroxylated (M4, M5, M6) [periplasm] | several | - | - | -
Etravarine Dihydroxylated (M4, M5, M6) diffusion extracellular to periplasm | Etravarine Dihydroxylated (M4, M5, M6) [extracellular space] <=> Etravarine Dihydroxylated (M4, M5, M6) [periplasm] | several | - | - | -
Dihydroxyvoriconazole Glucuronide diffusion extracellular to periplasm | Dihydroxyvoriconazole Glucuronide [extracellular space] <=> Dihydroxyvoriconazole Glucuronide [periplasm] | several | - | - | -
Glucuronate transport in via proton symport Dihydroxyvoriconazole Glucuronide, periplasmatic | Dihydroxyvoriconazole Glucuronide [periplasm] + H+ [periplasm] => Dihydroxyvoriconazole Glucuronide [cytosol] + H+ [cytosol] | several | - | - | -
beta-glucuronidase reaction product export Dihydroxyvoriconazole, periplasmatic | Dihydroxyvoriconazole [cytosol] => Dihydroxyvoriconazole [periplasm] | several | - | - | -
Dihydroxyvoriconazole diffusion extracellular to periplasm | Dihydroxyvoriconazole [extracellular space] <=> Dihydroxyvoriconazole [periplasm] | several | - | - | -
2-deoxy-D-ribose diffusion extracellular to periplasm | 2-deoxy-D-ribose [extracellular space] <=> 2-deoxy-D-ribose [periplasm] | several | - | - | -
Deoxyribose transport via ABC system, periplasmatic | ATP [cytosol] + 2-deoxy-D-ribose [periplasm] + H2O [cytosol] => ADP [cytosol] + 2-deoxy-D-ribose [cytosol] + H+ [cytosol] + phosphate [cytosol] | several | - | - | -
Deoxyuridine diffusion extracellular to periplasm | Deoxyuridine [extracellular space] <=> Deoxyuridine [periplasm] | several | - | - | -
deoxyuridine transport in via proton symport, periplasmatic | Deoxyuridine [periplasm] + H+ [periplasm] => Deoxyuridine [cytosol] + H+ [cytosol] | several | - | - | -
Dextrorphan O-Glucuronide diffusion extracellular to periplasm | Dextrorphan O-Glucuronide [extracellular space] <=> Dextrorphan O-Glucuronide [periplasm] | several | - | - | -
Glucuronate transport in via proton symport Dextrorphan O-Glucuronide, periplasmatic | Dextrorphan O-Glucuronide [periplasm] + H+ [periplasm] => Dextrorphan O-Glucuronide [cytosol] + H+ [cytosol] | several | - | - | -
beta-glucuronidase reaction product export Dextrorphan, periplasmatic | Dextrorphan [cytosol] => Dextrorphan [periplasm] | several | - | - | -
Dextrorphan diffusion extracellular to periplasm | Dextrorphan [extracellular space] <=> Dextrorphan [periplasm] | several | - | - | -
Efavirenz Glucuronide diffusion extracellular to periplasm | Efavirenz Glucuronide [extracellular space] <=> Efavirenz Glucuronide [periplasm] | several | - | - | -
Glucuronate transport in via proton symport Efavirenz Glucuronide, periplasmatic | Efavirenz Glucuronide [periplasm] + H+ [periplasm] => Efavirenz Glucuronide [cytosol] + H+ [cytosol] | several | - | - | -
beta-glucuronidase reaction product export Efavirenz, periplasmatic | Efavirenz [cytosol] => Efavirenz [periplasm] | several | - | - | -
Efavirenz diffusion extracellular to periplasm | Efavirenz [extracellular space] <=> Efavirenz [periplasm] | several | - | - | -
Eltrombopag Glucuronide (M2) diffusion extracellular to periplasm | Eltrombopag Glucuronide (M2) [extracellular space] <=> Eltrombopag Glucuronide (M2) [periplasm] | several | - | - | -
Glucuronate transport in via proton symport Eltrombopag Glucuronide (M2), periplasmatic | Eltrombopag Glucuronide (M2) [periplasm] + H+ [periplasm] => Eltrombopag Glucuronide (M2) [cytosol] + H+ [cytosol] | several | - | - | -
Eltrombopag M3 (Glucuronide Conjugate) diffusion extracellular to periplasm | Eltrombopag M3 (Glucuronide Conjugate) [extracellular space] <=> Eltrombopag M3 (Glucuronide Conjugate) [periplasm] | several | - | - | -
Glucuronate transport in via proton symport Eltrombopag M3 (Glucuronide Conjugate), periplasmatic | Eltrombopag M3 (Glucuronide Conjugate) [periplasm] + H+ [periplasm] => Eltrombopag M3 (Glucuronide Conjugate) [cytosol] + H+ [cytosol] | several | - | - | -
Eltrombopag M4 (Glucuronide Conjugate) diffusion extracellular to periplasm | Eltrombopag M4 (Glucuronide Conjugate) [extracellular space] <=> Eltrombopag M4 (Glucuronide Conjugate) [periplasm] | several | - | - | -
Glucuronate transport in via proton symport Eltrombopag M4 (Glucuronide Conjugate), periplasmatic | Eltrombopag M4 (Glucuronide Conjugate) [periplasm] + H+ [periplasm] => Eltrombopag M4 (Glucuronide Conjugate) [cytosol] + H+ [cytosol] | several | - | - | -
beta-glucuronidase reaction product export Eltrombopag, periplasmatic | Eltrombopag [cytosol] => Eltrombopag [periplasm] | several | - | - | -
Eltrombopag diffusion extracellular to periplasm | Eltrombopag [extracellular space] <=> Eltrombopag [periplasm] | several | - | - | -
17beta-estradiol 3-glucosiduronic acid diffusion extracellular to periplasm | 17beta-estradiol 3-glucosiduronic acid [extracellular space] <=> 17beta-estradiol 3-glucosiduronic acid [periplasm] | several | - | - | -
Glucuronate transport in via proton symport estradiol-17-glucuronide, periplasmatic | 17beta-estradiol 3-glucosiduronic acid [periplasm] + H+ [periplasm] => 17beta-estradiol 3-glucosiduronic acid [cytosol] + H+ [cytosol] | several | - | - | -
beta-glucuronidase reaction product export estradiol, periplasmatic | Estradiol c [cytosol] => Estradiol c [periplasm] | several | - | - | -
estradiol diffusion extracellular to periplasm | Estradiol c [extracellular space] <=> Estradiol c [periplasm] | several | - | - | -
16-Glucuronide-estriol diffusion extracellular to periplasm | 16-Glucuronide-estriol [extracellular space] <=> 16-Glucuronide-estriol [periplasm] | several | - | - | -
Glucuronate transport in via proton symport estriol-16-glucuronide, periplasmatic | 16-Glucuronide-estriol [periplasm] + H+ [periplasm] => 16-Glucuronide-estriol [cytosol] + H+ [cytosol] | several | - | - | -
beta-glucuronidase reaction product export estriol, periplasmatic | Estriol c [cytosol] => Estriol c [periplasm] | several | - | - | -
estriol diffusion extracellular to periplasm | Estriol c [extracellular space] <=> Estriol c [periplasm] | several | - | - | -
estrone 3-glucosiduronic acid diffusion extracellular to periplasm | estrone 3-glucosiduronic acid [extracellular space] <=> estrone 3-glucosiduronic acid [periplasm] | several | - | - | -
Glucuronate transport in via proton symport Estrone-3-glucuronide, periplasmatic | estrone 3-glucosiduronic acid [periplasm] + H+ [periplasm] => estrone 3-glucosiduronic acid [cytosol] + H+ [cytosol] | several | - | - | -
estrone diffusion extracellular to periplasm | Estrone cytosol [extracellular space] <=> Estrone cytosol [periplasm] | several | - | - | -
beta-glucuronidase reaction product export estrone, periplasmatic | Estrone cytosol [cytosol] => Estrone cytosol [periplasm] | several | - | - | -
etha[c] diffusion extracellular to periplasm | Ethanolamine [extracellular space] <=> Ethanolamine [periplasm] | several | - | - | -
Ethanolamine transport in via proton symport, periplasmatic | Ethanolamine [periplasm] + H+ [periplasm] => Ethanolamine [cytosol] + H+ [cytosol] | several | - | - | -
ethanesulfonate diffusion extracellular to periplasm | ethanesulfonate [extracellular space] <=> ethanesulfonate [periplasm] | several | - | - | -
ethanesulfonate transport via ABC system, periplasmatic | ATP [cytosol] + ethanesulfonate [periplasm] + H2O [cytosol] => ADP [cytosol] + ethanesulfonate [cytosol] + H+ [cytosol] + phosphate [cytosol] | several | - | - | -
ethanol diffusion extracellular to periplasm | Ethanol [extracellular space] <=> Ethanol [periplasm] | several | - | - | -
ethanol reversible transport via proton symport, periplasmatic | Ethanol [periplasm] + H+ [periplasm] <=> Ethanol [cytosol] + H+ [cytosol] | several | - | - | -
Ezetimibe Glucuronide diffusion extracellular to periplasm | Ezetimibe Glucuronide [extracellular space] <=> Ezetimibe Glucuronide [periplasm] | several | - | - | -
Glucuronate transport in via proton symport Ezetimibe Glucuronide, periplasmatic | Ezetimibe Glucuronide [periplasm] + H+ [periplasm] => Ezetimibe Glucuronide [cytosol] + H+ [cytosol] | several | - | - | -
beta-glucuronidase reaction product export Ezetimibe, periplasmatic | Ezetimibe [cytosol] => Ezetimibe [periplasm] | several | - | - | -
Ezetimibe diffusion extracellular to periplasm | Ezetimibe [extracellular space] <=> Ezetimibe [periplasm] | several | - | - | -
formaldehyde diffusion extracellular to periplasm | formaldehyde [extracellular space] <=> formaldehyde [periplasm] | several | - | - | -
Free Diffusion, periplasmatic | formaldehyde [periplasm] <=> formaldehyde [cytosol] | several | - | - | -
5-Fluorocytosine diffusion extracellular to periplasm | 5-Fluorocytosine [extracellular space] <=> 5-Fluorocytosine [periplasm] | several | - | - | -
5-fluorocytosine transport via Faciliated Diffusion, periplasmatic | 5-Fluorocytosine [periplasm] <=> 5-Fluorocytosine [cytosol] | several | - | - | -
Fe2+ diffusion extracellular to periplasm | Fe2+ [extracellular space] <=> Fe2+ [periplasm] | several | - | - | -
iron (II) transport via ABC system, periplasmatic | ATP [cytosol] + Fe2+ [periplasm] + H2O [cytosol] => ADP [cytosol] + Fe2+ [cytosol] + H+ [cytosol] + phosphate [cytosol] | several | - | - | -
Fe3+ diffusion extracellular to periplasm | Fe3+ [extracellular space] <=> Fe3+ [periplasm] | several | - | - | -
iron (III) transport via ABC system, periplasmatic | ATP [cytosol] + Fe3+ [periplasm] + H2O [cytosol] => ADP [cytosol] + Fe3+ [cytosol] + H+ [cytosol] + phosphate [cytosol] | several | 3.6.3.30 | - | -
iron III transport, periplasmatic | Fe3+ [periplasm] => Fe3+ [cytosol] | several | - | - | -
Ferrichrome diffusion extracellular to periplasm | Ferrichrome [extracellular space] <=> Ferrichrome [periplasm] | several | - | - | -
Ferrichrome transport via ABC module, periplasmatic | ATP [cytosol] + Ferrichrome [periplasm] + H2O [cytosol] => ADP [cytosol] + Ferrichrome [cytosol] + H+ [cytosol] + phosphate [cytosol] | several | 3.6.3.34 | - | -
Folate secretion, periplasmatic | Folate [cytosol] => Folate [periplasm] | several | - | - | -
Folate diffusion extracellular to periplasm | Folate [extracellular space] <=> Folate [periplasm] | several | - | - | -
Formate diffusion extracellular to periplasm | Formate [extracellular space] <=> Formate [periplasm] | several | - | - | -
formate transport in via proton symport, periplasmatic | Formate [periplasm] + H+ [periplasm] <=> Formate [cytosol] + H+ [cytosol] | several | - | - | -
D-Fructuronate diffusion extracellular to periplasm | D-Fructuronate [extracellular space] <=> D-Fructuronate [periplasm] | several | - | - | -
D-fructuronate transport via proton symport, reversible, periplasmatic | D-Fructuronate [periplasm] + H+ [periplasm] <=> D-Fructuronate [cytosol] + H+ [cytosol] | several | - | - | -
D-Fructose diffusion extracellular to periplasm | D-Fructose [extracellular space] <=> D-Fructose [periplasm] | several | - | - | -
D-fructose transport via PEP:Pyr PTS, periplasmatic | D-Fructose [periplasm] + Phosphoenolpyruvate [cytosol] => D-Fructose 1-phosphate [cytosol] + Pyruvate [cytosol] | several | - | - | -
L-Fucose 1-phosphate diffusion extracellular to periplasm | L-Fucose 1-phosphate [extracellular space] <=> L-Fucose 1-phosphate [periplasm] | several | - | - | -
Fucose 1-phosphate transport via phosphate antiport, periplasmatic | L-Fucose 1-phosphate [periplasm] + 2 phosphate [cytosol] <=> L-Fucose 1-phosphate [cytosol] + 2 phosphate [periplasm] | several | - | - | -
Fumarate diffusion extracellular to periplasm | Fumarate [extracellular space] <=> Fumarate [periplasm] | several | - | - | -
Fumarate transport via proton symport (2 H), periplasmatic | Fumarate [periplasm] + 2 H+ [periplasm] => Fumarate [cytosol] + 2 H+ [cytosol] | several | - | - | -
Fumarate transport via diffusion, periplasmatic | Fumarate [cytosol] <=> Fumarate [periplasm] | several | - | - | -
fumarate irreversible transport via symport, periplasmatic | Fumarate [periplasm] + H+ [periplasm] => Fumarate [cytosol] + H+ [cytosol] | several | - | - | -
fluvstatin-glucuronide diffusion extracellular to periplasm | fluvstatin-glucuronide [extracellular space] <=> fluvstatin-glucuronide [periplasm] | several | - | - | -
Glucuronate transport in via proton symport fluvstatin-glucuronide, periplasmatic | fluvstatin-glucuronide [periplasm] + H+ [periplasm] => fluvstatin-glucuronide [cytosol] + H+ [cytosol] | several | - | - | -
des-isopropyl-dihydro-fluvastatin-tetranor-glucuronide diffusion extracellular to periplasm | des-isopropyl-dihydro-fluvastatin-tetranor-glucuronide [extracellular space] <=> des-isopropyl-dihydro-fluvastatin-tetranor-glucuronide [periplasm] | several | - | - | -
Glucuronate transport in via proton symport des-isopropyl-dihydro-fluvastatin-tetranor-glucuronide, periplasmatic | des-isopropyl-dihydro-fluvastatin-tetranor-glucuronide [periplasm] + H+ [periplasm] => des-isopropyl-dihydro-fluvastatin-tetranor-glucuronide [cytosol] + H+ [cytosol] | several | - | - | -
beta-glucuronidase reaction product export des-isopropyl-dihydro-fluvastatin-tetranor, periplasmatic | des-isopropyl-dihydro-fluvastatin-tetranor [cytosol] => des-isopropyl-dihydro-fluvastatin-tetranor [periplasm] | several | - | - | -
des-isopropyl-dihydro-fluvastatin-tetranor diffusion extracellular to periplasm | des-isopropyl-dihydro-fluvastatin-tetranor [extracellular space] <=> des-isopropyl-dihydro-fluvastatin-tetranor [periplasm] | several | - | - | -
beta-glucuronidase reaction product export fluvastatin, periplasmatic | fluvastatin [cytosol] => fluvastatin [periplasm] | several | - | - | -
fluvastatin diffusion extracellular to periplasm | fluvastatin [extracellular space] <=> fluvastatin [periplasm] | several | - | - | -
D-Glucose 6-phosphate diffusion extracellular to periplasm | D-Glucose 6-phosphate [extracellular space] <=> D-Glucose 6-phosphate [periplasm] | several | - | - | -
Glucose-6-phosphate transport via phosphate antiport, periplasmatic | D-Glucose 6-phosphate [periplasm] + 2 phosphate [cytosol] => D-Glucose 6-phosphate [cytosol] + 2 phosphate [periplasm] | several | - | - | -
D-Galactonate diffusion extracellular to periplasm | D-Galactonate [extracellular space] <=> D-Galactonate [periplasm] | several | - | - | -
D-galactonate transport via proton symport, reversible, periplasmatic | D-Galactonate [periplasm] + H+ [periplasm] <=> D-Galactonate [cytosol] + H+ [cytosol] | several | - | - | -
D-Galactarate diffusion extracellular to periplasm | D-Galactarate [extracellular space] <=> D-Galactarate [periplasm] | several | - | - | -
galactarate transport in via proton symport, periplasmatic | D-Galactarate [periplasm] + H+ [periplasm] <=> D-Galactarate [cytosol] + H+ [cytosol] | several | - | - | -
galactitol diffusion extracellular to periplasm | galactitol [extracellular space] <=> galactitol [periplasm] | several | - | - | -
Galactitol transport via PEP:Pyr PTS, periplasmatic | galactitol [periplasm] + Phosphoenolpyruvate [cytosol] => Galactitol 1-phosphate [cytosol] + Pyruvate [cytosol] | several | - | - | -
galacturonate transport in via proton symport, periplasmatic | D-Galacturonate [cytosol] + H+ [cytosol] <=> D-Galacturonate [periplasm] + H+ [periplasm] | several | - | - | -
D-Galacturonate diffusion extracellular to periplasm | D-Galacturonate [extracellular space] <=> D-Galacturonate [periplasm] | several | - | - | -
D-Galactose diffusion extracellular to periplasm | D-Galactose [extracellular space] <=> D-Galactose [periplasm] | several | - | - | -
D-galactose transport via ABC system, periplasmatic | ATP [cytosol] + D-Galactose [periplasm] + H2O [cytosol] => ADP [cytosol] + D-Galactose [cytosol] + H+ [cytosol] + phosphate [cytosol] | several | 3.6.3.17 | - | -
Galactose Transport (Uniport), periplasmatic | D-Galactose [periplasm] <=> D-Galactose [cytosol] | several | - | - | -
D-Galactose Transport via Proton Symport, periplasmatic | D-Galactose [periplasm] + 2 H+ [periplasm] => D-Galactose [cytosol] + 2 H+ [cytosol] | several | - | - | -
D-Glucosamine diffusion extracellular to periplasm | D-Glucosamine [extracellular space] <=> D-Glucosamine [periplasm] | several | - | - | -
D-glucosamine transport via PEP:Pyr PTS, periplasmatic | D-Glucosamine [periplasm] + Phosphoenolpyruvate [cytosol] => D-Glucosamine 6-phosphate [cytosol] + Pyruvate [cytosol] | several | - | - | -
gamma-butyrobetaine transport, periplasmatic | gamma-butyrobetaine [cytosol] => gamma-butyrobetaine [periplasm] | several | - | - | -
glucuronide-conjugate of 3-methoxy-acetaminophen diffusion extracellular to periplasm | glucuronide-conjugate of 3-methoxy-acetaminophen [extracellular space] <=> glucuronide-conjugate of 3-methoxy-acetaminophen [periplasm] | several | - | - | -
Glucuronate transport in via proton symport glucuronide-conjugate of 3-methoxy-acetaminophen, periplasmatic | glucuronide-conjugate of 3-methoxy-acetaminophen [periplasm] + H+ [periplasm] => glucuronide-conjugate of 3-methoxy-acetaminophen [cytosol] + H+ [cytosol] | several | - | - | -
D-gluconate diffusion extracellular to periplasm | D-gluconate [extracellular space] <=> D-gluconate [periplasm] | several | - | - | -
D-gluconate transport via proton symport, reversible, periplasmatic | D-gluconate [periplasm] + H+ [periplasm] <=> D-gluconate [cytosol] + H+ [cytosol] | several | - | - | -
D-glucarate(2-) diffusion extracellular to periplasm | D-glucarate(2-) [extracellular space] <=> D-glucarate(2-) [periplasm] | several | - | - | -
glucarate transport in via proton symport, periplasmatic | D-glucarate(2-) [periplasm] + H+ [periplasm] <=> D-glucarate(2-) [cytosol] + H+ [cytosol] | several | - | - | -
D-glucuronate diffusion extracellular to periplasm | D-glucuronate [extracellular space] <=> D-glucuronate [periplasm] | several | - | - | -
glucuronate transport in via proton symport, periplasmatic | D-glucuronate [periplasm] + H+ [periplasm] <=> D-glucuronate [cytosol] + H+ [cytosol] | several | - | - | -
D-glucose diffusion extracellular to periplasm | D-glucose [extracellular space] <=> D-glucose [periplasm] | several | - | - | -
D-glucose transport via ABC system, periplasmatic | ATP [cytosol] + D-glucose [periplasm] + H2O [cytosol] => ADP [cytosol] + D-glucose [cytosol] + H+ [cytosol] + phosphate [cytosol] | several | 3.6.3.17 | - | -
D-glucose transport via PEP:Pyr PTS, periplasmatic | D-glucose [periplasm] + Phosphoenolpyruvate [cytosol] => D-Glucose 6-phosphate [cytosol] + Pyruvate [cytosol] | several | - | - | -
L-glutamine diffusion extracellular to periplasm | L-glutamine [extracellular space] <=> L-glutamine [periplasm] | several | - | - | -
L-glutamine transport via ABC system, periplasmatic | ATP [cytosol] + L-glutamine [periplasm] + H2O [cytosol] => ADP [cytosol] + L-glutamine [cytosol] + H+ [cytosol] + phosphate [cytosol] | several | 3.6.3.21 | - | -
L-glutamine reversible transport via proton symport, periplasmatic | L-glutamine [periplasm] + H+ [periplasm] <=> L-glutamine [cytosol] + H+ [cytosol] | several | - | - | -
Galantamine Glucuronide diffusion extracellular to periplasm | Galantamine Glucuronide [extracellular space] <=> Galantamine Glucuronide [periplasm] | several | - | - | -
Glucuronate transport in via proton symport Galantamine Glucuronide, periplasmatic | Galantamine Glucuronide [periplasm] + H+ [periplasm] => Galantamine Glucuronide [cytosol] + H+ [cytosol] | several | - | - | -
beta-glucuronidase reaction product export Galantamine, periplasmatic | Galantamine [cytosol] => Galantamine [periplasm] | several | - | - | -
Galantamine diffusion extracellular to periplasm | Galantamine [extracellular space] <=> Galantamine [periplasm] | several | - | - | -
L-glutamate diffusion extracellular to periplasm | L-glutamate [extracellular space] <=> L-glutamate [periplasm] | several | - | - | -
L-glutamate transport via ABC system, periplasmatic | ATP [cytosol] + L-glutamate [periplasm] + H2O [cytosol] => ADP [cytosol] + L-glutamate [cytosol] + H+ [cytosol] + phosphate [cytosol] | several | 3.6.3.21 | - | -
L-glutamate transport in via proton symport, periplasmatic | L-glutamate [periplasm] + H+ [periplasm] => L-glutamate [cytosol] + H+ [cytosol] | several | - | - | -
Major Facilitator (Mfs) Tcdb:2.A.18.6.3, periplasmatic | L-glutamate [periplasm] + Sodium [periplasm] => L-glutamate [cytosol] + Sodium [cytosol] | several | - | - | -

Subsystem: Transport, periplasmatic